De Novo Triacylglycerol Biosynthesis TG(20:0/i-20:0/i-15:0) (SMP0160009)

Organism: Bos taurus
Category: Metabolite Pathway / Metabolic
Propagated by homology from SMP0034322

Description
A triglyceride (TG, triacylglycerol, TAG, or triacylglyceride) is an ester derived from glycerol and three fatty acids. Triglycerides are the main constituents of body fat in humans and other animals, as well as vegetable fat. They are also present in the blood to enable the bidirectional transference of adipose fat and blood glucose from the liver, and are a major component of human skin oils. (Wikipedia) De novo biosynthesis of triglycerides is also known as the phosphatidic acid pathway, and it is mainly associated with the liver and adipose tissue. All membrane-localized enzymes are coloured dark green in the image. First, dihydroxyacetone phosphate (or glycerone phosphate) from glycolysis is used by the cytosolic enzyme glycerol-3-phosphate dehydrogenase [NAD(+)] to synthesize sn-glycerol 3-phosphate. Second, the mitochondrial outer membrane enzyme glycerol-3-phosphate acyltransferase esterifies an acyl-group to the sn-1 position of sn-glycerol 3-phosphate to form 1-acyl-sn-glycerol 3-phosphate (lysophosphatidic acid or LPA). The next three steps are localized to the endoplasmic reticulum membrane. The enzyme 1-acyl-sn-glycerol-3-phosphate acyltransferase converts LPA into phosphatidic acid (1,2-diacyl-sn-glycerol 3-phosphate) by esterifying an acyl-group to the sn-2 position of the glycerol backbone. Next, magnesium-dependent phosphatidate phosphatase catalyzes the conversion of phosphatidic acid into diacylglycerol. Last, the enzyme diacylglycerol O-acyltransferase synthesizes triacylglycerol from diacylglycerol and a fatty acyl-CoA.

Proteins
Glycerol-3-phosphate dehydrogenase [NAD(+)], cytoplasmic (GPD1, Q5EA88)

Metabolites
Coenzyme A; DG(20:0/i-20:0/0:0); Dihydroxyacetone phosphate; Eicosanoyl-CoA; Glycerol 3-phosphate; Hydrogen Ion; Isoeicosanoyl-CoA; Isopentadecanoyl-CoA; LysoPA(20:0/0:0); NAD; NADH; PA(20:0/i-20:0); Phosphate; TG(20:0/i-20:0/i-15:0); Water

Reactions among these elements
1. Dihydroxyacetone phosphate + NADH => Glycerol 3-phosphate + NAD; catalyst: Glycerol-3-phosphate dehydrogenase [NAD(+)], cytoplasmic (GPD1)
2. Eicosanoyl-CoA + Glycerol 3-phosphate => Coenzyme A + LysoPA(20:0/0:0); catalyst: Glycerol-3-phosphate acyltransferase (GNPAT)
3. LysoPA(20:0/0:0) + Isoeicosanoyl-CoA => Coenzyme A + PA(20:0/i-20:0); catalyst: 1-Acyl-sn-glycerol-3-phosphate acyltransferase (AGPAT1)
4. PA(20:0/i-20:0) + Water => DG(20:0/i-20:0/0:0) + Phosphate; catalyst: Phosphatidate phosphatase
5. DG(20:0/i-20:0/0:0) + Isopentadecanoyl-CoA => TG(20:0/i-20:0/i-15:0) + Coenzyme A; catalyst: Diacylglycerol O-acyltransferase

References
PMID 16305752, PMID 16276094, PMID 11860120, PMID 19393038, PMID 11827942, PMID 12077321